Path2Models BMID000000141742: Glyoxylate and dicarboxylate metabolism
Organism: Escherichia coli O157:H7 (strain EC4115 / EHEC)
37 reactions and 76 genes.
The model assigns no subsystems; reactions are grouped by the KEGG pathway of their KEGG reaction, so a group may be only a fragment of its pathway. Arrows are two-way because the pipeline did not curate directions.

1. isocitrate hydro-lyase (cis-aconitate-forming) (MNXR30609_i), EC 4.2.1.3
   H2O + cis-aconitate(3-) <-> isocitrate(3-)  (intracellular)
   Genes: ECH74115_0125 or ECH74115_0875 or ECH74115_1910

2. isocitrate glyoxylate-lyase (succinate-forming) (MNXR31733_i), EC 4.1.3.1
   isocitrate(3-) <-> succinate(2-) + glyoxylate  (intracellular)
   Genes: ECH74115_5485

3. acetyl-CoA:glyoxylate C-acetyltransferase (thioester-hydrolysing, carboxymethyl-forming) (MNXR3388_i), EC 2.3.3.9, 4.1.3.2
   H2O + acetyl-CoA(4-) + glyoxylate <-> H(+) + CoA + (S)-malate  (intracellular)
   Genes: ECH74115_5484 or MetaCyc_GHOB_5459_MONOMER

4. (S)-malate:NAD+ oxidoreductase (MNXR3464_i), EC 1.1.1.299, 1.1.1.37, 1.1.1.38
   H(+) + NADH(2-) + oxaloacetate <-> NAD(+) + (S)-malate  (intracellular)
   Genes: ECH74115_4553 or MetaCyc_GHOB_4537_MONOMER

5. D-Glycerate:NAD+ 2-oxidoreductase (MNXR2769_i), EC 1.1.1.26, 1.1.1.29, 1.1.1.79, 1.1.1.81
   H(+) + NADH(2-) + 3-hydroxypyruvate <-> D-glycerate + NAD(+)  (intracellular)
   Genes: ECH74115_1411

6. ATP:(R)-glycerate 3-phosphotransferase (MNXR2756_i), EC 2.7.1.31
   H(+) + 3-phospho-D-glycerate + ADP <-> D-glycerate + ATP  (intracellular)
   Genes: ECH74115_0615 or ECH74115_4436 or MetaCyc_GHOB_611_MONOMER or MetaCyc_GHOB_4421_MONOMER

7. D-Glycerate:NADP+ 2-oxidoreductase (MNXR3016_i), EC 1.1.1.79, 1.1.1.81, 1.1.1.92
   H(+) + 3-hydroxypyruvate + NADPH <-> D-glycerate + NADP(+)  (intracellular)
   Genes: ECH74115_1411

8. (R)-Glycerate:NAD+ oxidoreductase (MNXR5147_i), EC 1.1.1.-, 1.1.1.60
   H(+) + NADH(2-) + 2-hydroxy-3-oxopropanoate <-> D-glycerate + NAD(+)  (intracellular)
   Genes: ECH74115_0610 or ECH74115_4437 or MetaCyc_GHOB_606_MONOMER

9. (R)-Glycerate:NADP+ oxidoreductase (MNXR6034_i), EC 1.1.1.60
   H(+) + 2-hydroxy-3-oxopropanoate + NADPH <-> D-glycerate + NADP(+)  (intracellular)
   Genes: ECH74115_0610 or ECH74115_4437 or MetaCyc_GHOB_606_MONOMER or MetaCyc_GHOB_4422_MONOMER

10. glycolate:NADP+ oxidoreductase (MNXR2760_i), EC 1.1.1.26, 1.1.1.79
   H(+) + NADPH + glyoxylate <-> glycolate + NADP(+)  (intracellular)
   Genes: ECH74115_1411

11. glycolaldehyde:NAD+ oxidoreductase (MNXR2565_i), EC 1.2.1.21
   H2O + glycolaldehyde + NAD(+) <-> 2 H(+) + NADH(2-) + glycolate  (intracellular)
   Genes: ECH74115_2021 or MetaCyc_GHOB_2016_MONOMER

12. 2-Phosphoglycolate phosphohydrolase (MNXR4193_i), EC 3.1.3.18
   H2O + 2-phosphonatoglycolate(3-) <-> glycolate + phosphate  (intracellular)
   Genes: ECH74115_4689 or MetaCyc_GHOB_4670_MONOMER

13. Glycolate:oxygen 2-oxidoreductase (MNXR2764_i), EC 1.1.3.-, 1.1.3.15
   hydrogen peroxide + glyoxylate <-> glycolate + dioxygen  (intracellular)
   Genes: ECH74115_1411

14. Glycolate:NAD+ oxidoreductase (MNXR2759_i), EC 1.1.1.26, 1.1.1.29, 1.1.1.79
   H(+) + NADH(2-) + glyoxylate <-> glycolate + NAD(+)  (intracellular)
   Genes: ECH74115_1411

15. glycolate:acceptor 2-oxidoreductase (MNXR56637_i), EC 1.1.99.14
   AH2 + glyoxylate <-> glycolate + an oxidized electron acceptor  (intracellular)
   Genes: ECH74115_1411

16. Formate:NAD+ oxidoreductase (MNXR2200_i), EC 1.2.1.2
   formate + NAD(+) <-> NADH(2-) + CO(2)  (intracellular)
   Genes: ECH74115_2087 or ECH74115_2088 or ECH74115_5342 or ECH74115_5343 or MetaCyc_GHOB_3957_MONOMER or MetaCyc_GHOB_3958_MONOMER or MetaCyc_GHOB_3959_MONOMER or MetaCyc_GHOB_3960_MONOMER or MetaCyc_GHOB_3962_MONOMER or MetaCyc_GHOB_2082_MONOMER or MetaCyc_GHOB_2083_MONOMER or MetaCyc_GHOB_5321_MONOMER or MetaCyc_GHOB_5322_MONOMER

17. oxalyl-CoA carboxy-lyase (formyl-CoA-forming) (MNXR5981_i), EC 4.1.1.8
   H(+) + oxalyl-CoA(5-) <-> CO(2) + formyl-CoA(4-)  (intracellular)
   Genes: ECH74115_3605

18. glyoxylate carboxy-lyase (dimerizing; tartronate-semialdehyde-forming) (MNXR2736_i), EC 4.1.1.47
   H(+) + 2 glyoxylate <-> CO(2) + 2-hydroxy-3-oxopropanoate  (intracellular)
   Genes: ECH74115_0608 or MetaCyc_GHOB_495_MONOMER or MetaCyc_GHOB_604_MONOMER

19. hydroxypyruvate aldose-ketose-isomerase (MNXR3014_i), EC 5.3.1.22
   3-hydroxypyruvate <-> 2-hydroxy-3-oxopropanoate  (intracellular)
   Genes: ECH74115_0609 or MetaCyc_GHOB_605_MONOMER

20. glycine synthase (MNXR2758_i), EC 1.4.4.2, 1.8.1.4, 2.1.2.10
   glycine + (6S)-5,6,7,8-tetrahydrofolate + NAD(+) <-> NADH(2-) + CO(2) + NH4(+) + (6R)-5,10-methylenetetrahydrofolate  (intracellular)
   Genes: ECH74115_4195 or ECH74115_4196 or MetaCyc_GHOB_120_MONOMER

21. 5,10-Methylenetetrahydrofolate:glycine hydroxymethyltransferase (MNXR2619_i), EC 2.1.2.1
   (6R)-5,10-methylenetetrahydrofolate + H2O + glycine <-> L-serine + (6S)-5,6,7,8-tetrahydrofolate  (intracellular)
   Genes: ECH74115_3784 or ECH74115_4196 or MetaCyc_GHOB_3775_MONOMER

22. L-Serine:glyoxylate aminotransferase (MNXR5465_i), EC 2.6.1.45
   L-serine + glyoxylate <-> glycine + 3-hydroxypyruvate  (intracellular)
   Genes: ECH74115_3784

23. 10-Formyltetrahydrofolate amidohydrolase (MNXR2317_i), EC 3.5.1.10
   H2O + 10-formyltetrahydrofolate(2-) <-> H(+) + formate + (6S)-5,6,7,8-tetrahydrofolate  (intracellular)
   Genes: ECH74115_1717 or MetaCyc_GHOB_1713_MONOMER

24. 1,2-Ethanediol:NAD+ oxidoreductase (MNXR14888_i), EC 1.1.1.77
   H(+) + NADH(2-) + glycolaldehyde <-> ethylene glycol + NAD(+)  (intracellular)
   Genes: ECH74115_4063 or MetaCyc_GHOB_4050_MONOMER

25. meso-tartrate:NAD+ oxidoreductase (MNXR7120_i), EC 1.1.1.93, 1.3.1.7
   H(+) + NADH(2-) + 2-hydroxy-3-oxosuccinate(2-) <-> (2R,3S)-tartrate + NAD(+)  (intracellular)
   Genes: ECH74115_2526 or MetaCyc_GHOB_2521_MONOMER

26. R06180 (MNXR16467_i), EC 1.1.1.93
   H(+) + NADH(2-) + 2-hydroxy-3-oxosuccinate(2-) <-> NAD(+) + L-tartrate  (intracellular)
   Genes: ECH74115_2526 or MetaCyc_GHOB_2521_MONOMER

27. (R,R)-tartrate hydro-lyase (oxaloacetate-forming) (MNXR4981_i), EC 4.2.1.32, 4.2.1.81
   H2O + oxaloacetate <-> L-tartrate  (intracellular)
   Genes: ECH74115_4373 or ECH74115_4374 or MetaCyc_GHOB_4359_MONOMER or MetaCyc_GHOB_4360_MONOMER

28. L-Glutamate:ammonia ligase (ADP-forming) (MNXR32767_i), EC 6.3.1.2
   H(+) + L-glutamine zwitterion + ADP + phosphate <-> NH4(+) + ATP + L-glutamate  (intracellular)
   Genes: ECH74115_5316 or ECH74115_0578 or ECH74115_2137 or MetaCyc_GHOB_5295_MONOMER

29. hydrogen-peroxide:hydrogen-peroxide oxidoreductase (MNXR1045_i), EC 1.11.1.21, 1.11.1.6
   2 H2O + dioxygen <-> 2 hydrogen peroxide  (intracellular)
   Genes: ECH74115_2450 or MetaCyc_GHOB_1641_MONOMER or MetaCyc_GHOB_2445_MONOMER or MetaCyc_GHOB_5382_MONOMER or MetaCyc_GHOB_5974_MONOMER

30. D-Ribulose 1,5-bisphosphate oxygenase (MNXR13127_i), EC 4.1.1.-, 4.1.1.39
   2 H(+) + 3-phospho-D-glycerate + 2-phosphonatoglycolate(3-) <-> D-ribulose 1,5-bisphosphate(4-) + dioxygen  (intracellular)
   Genes: ECH74115_4312 or ECH74115_5271

31. Glyoxylate:NADP+ oxidoreductase (CoA-oxalylating) (MNXR5790_i), EC 1.2.1.17
   H(+) + NADPH + oxalyl-CoA(5-) <-> CoA + NADP(+) + glyoxylate  (intracellular)

32. 4-hydroxy-2-oxoglutarate glyoxylate-lyase (pyruvate-forming) (MNXR1487_i), EC 4.1.1.3, 4.1.2.14, 4.1.3.16
   pyruvate + glyoxylate <-> 4-hydroxy-2-oxoglutarate(2-)  (intracellular)
   Genes: ECH74115_2585

33. citrate hydro-lyase (cis-aconitate-forming) (MNXR443_i), EC 4.2.1.3, 4.2.1.4
   H2O + cis-aconitate(3-) <-> citrate  (intracellular)
   Genes: ECH74115_0125 or ECH74115_0875 or ECH74115_1910 or MetaCyc_GHOB_122_MONOMER or MetaCyc_GHOB_1905_MONOMER

34. acetyl-CoA:oxaloacetate C-acetyltransferase (thioester-hydrolysing) (MNXR1298_i), EC 2.3.3.1, 2.3.3.3, 4.1.3.7
   H2O + acetyl-CoA(4-) + oxaloacetate <-> H(+) + CoA + citrate  (intracellular)
   Genes: ECH74115_0810 or ECH74115_0703 or ECH74115_0704 or ECH74115_0705 or MetaCyc_GHOB_806_MONOMER

35. Acetyl-CoA:acetyl-CoA C-acetyltransferase (MNXR341_i), EC 2.3.1.16, 2.3.1.9
   CoA + acetoacetyl-CoA(4-) <-> 2 acetyl-CoA(4-)  (intracellular)
   Genes: ECH74115_4113

36. (R)-Methylmalonyl-CoA CoA-carbonylmutase (MNXR3604_i), EC 5.4.99.2
   succinyl-CoA(5-) <-> (R)-methylmalonyl-CoA(5-)  (intracellular)
   Genes: ECH74115_4213

37. (3R)-3-Hydroxybutanoyl-CoA hydro-lyase (MNXR154_i), EC 1.1.1.36, 4.2.1.55
   H2O + crotonoyl-CoA(4-) <-> (R)-3-hydroxybutanoyl-CoA(4-)  (intracellular)

Genes: ECH74115_0125, ECH74115_0875, ECH74115_1910, MetaCyc_GHOB_122_MONOMER, MetaCyc_GHOB_1905_MONOMER, ECH74115_0810, ECH74115_0703, ECH74115_0704, ECH74115_0705, MetaCyc_GHOB_806_MONOMER, ECH74115_4553, MetaCyc_GHOB_4537_MONOMER, ECH74115_4113, ECH74115_5316, ECH74115_0578, ECH74115_2137, MetaCyc_GHOB_5295_MONOMER, ECH74115_0615, ECH74115_4436, MetaCyc_GHOB_611_MONOMER, MetaCyc_GHOB_4421_MONOMER, ECH74115_3784, ECH74115_4196, MetaCyc_GHOB_3775_MONOMER, ECH74115_1411, ECH74115_4213, ECH74115_5484, MetaCyc_GHOB_5459_MONOMER, ECH74115_0609, MetaCyc_GHOB_605_MONOMER, ECH74115_2585, ECH74115_5485, ECH74115_1717, MetaCyc_GHOB_1713_MONOMER, ECH74115_3605, ECH74115_2087, ECH74115_2088, ECH74115_5342, ECH74115_5343, MetaCyc_GHOB_3957_MONOMER, MetaCyc_GHOB_3958_MONOMER, MetaCyc_GHOB_3959_MONOMER, MetaCyc_GHOB_3960_MONOMER, MetaCyc_GHOB_3962_MONOMER, MetaCyc_GHOB_2082_MONOMER, MetaCyc_GHOB_2083_MONOMER, MetaCyc_GHOB_5321_MONOMER, MetaCyc_GHOB_5322_MONOMER, ECH74115_2021, MetaCyc_GHOB_2016_MONOMER, ECH74115_4063, MetaCyc_GHOB_4050_MONOMER, ECH74115_0610, ECH74115_4437, MetaCyc_GHOB_606_MONOMER, MetaCyc_GHOB_4422_MONOMER, ECH74115_0608, MetaCyc_GHOB_495_MONOMER, MetaCyc_GHOB_604_MONOMER, ECH74115_2526, MetaCyc_GHOB_2521_MONOMER, ECH74115_4373, ECH74115_4374, MetaCyc_GHOB_4359_MONOMER, MetaCyc_GHOB_4360_MONOMER, ECH74115_4689, MetaCyc_GHOB_4670_MONOMER, ECH74115_4195, MetaCyc_GHOB_120_MONOMER, ECH74115_2450, MetaCyc_GHOB_1641_MONOMER, MetaCyc_GHOB_2445_MONOMER, MetaCyc_GHOB_5382_MONOMER, MetaCyc_GHOB_5974_MONOMER, ECH74115_4312, ECH74115_5271